D-Glutamine and D-glutamate metabolism in Gloeobacter kilaueensis JS1
Subsystem of KBase model GCF_000484535.1, a genome-scale metabolic model of Gloeobacter kilaueensis JS1. It holds 3 reactions and 3 genes.
The model file names no subsystems; reactions are grouped by the subsystem or pathway that their identifiers have in BiGG, VMH, KEGG or MetaCyc, so a group may be only a fragment of its pathway.

1. UDP-N-acetylmuramate:L-alanine ligase (ADP-forming), EC 6.3.2.8
   ATP + L-Alanine + UDP-MurNAc => ADP + Phosphate + H+ + UDP-N-acetylmuramoyl-L-alanine  (cytosol)
   Genes: GKIL_RS12180

2. UDP-N-acetylmuramoyl-L-alanine:D-glutamate ligase(ADP-forming), EC 6.3.2.9
   ATP + D-Glutamate + UDP-N-acetylmuramoyl-L-alanine => ADP + Phosphate + H+ + UDP-N-acetylmuramoyl-L-alanyl-D-glutamate  (cytosol)
   Genes: GKIL_RS09110

3. glutamate racemase, EC 5.1.1.3
   L-Glutamate <=> D-Glutamate  (cytosol)
   Genes: GKIL_RS06110